One subsystem of AGORA2 Escherichia coli E24377A, a genome-scale metabolic model of Escherichia coli E24377A, version 2.01: 13 reactions and 21 genes.

1. D-Glutamate hydro-lyase (cyclizing)
   D-Glutamate ⇌ 5-Oxo-D-proline + Water  (cytosol)
   Genes: ECE24377A_RS16040

2. glutamate racemase, EC 5.1.1.3
   D-Glutamate ⇌ L-glutamate  (cytosol)
   Genes: 331111.12.4729.peg

3. 4-aminobutyrate transaminase, EC 2.6.1.19
   4-Aminobutanoate + 2-Oxoglutarate ⇌ L-glutamate + Succinic semialdehyde  (cytosol)
   Genes: ECE24377A_RS16370 or ECE24377A_RS09130

4. L-Alanine Transaminase, EC 2.6.1.2
   2-Oxoglutarate + L-alanine ⇌ L-glutamate + Pyruvate  (cytosol)
   Genes: 331111.12.2866.peg

5. ATP:L-glutamate 1-phosphotransferase
   ATP + L-glutamate + proton ⇌ ADP + L-Glutamyl 1-phosphate  (cytosol)
   Genes: ECE24377A_RS17930 or WP_000111269.1

6. Glutamine Synthetase, EC 6.3.1.2
   ATP + L-glutamate + Ammonium → ADP + L-glutamine + proton + hydrogenphosphate  (cytosol)
   Genes: 331111.12.4613_18.peg

7. glutaminase, EC 1.4.1.13, 1.4.7.1, 3.5.1.2, 3.5.1.38, 4.3.3.6, 6.3.4.2, 6.3.5.2, 6.3.5.4, 6.3.5.5
   L-glutamine + Water → L-glutamate + Ammonium  (cytosol)
   Genes: 331111.12.2008.peg or 331111.12.831.peg

8. Glutamate Decarboxylase, EC 4.1.1.15
   L-glutamate + proton → 4-Aminobutanoate + Carbon dioxide  (cytosol)
   Genes: (ECE24377A_RS21530 or ECE24377A_RS09985) or (WP_000978647.1 or WP_001295380.1)

9. glutamate dehydrogenase (NADP), EC 1.4.1.4
   L-glutamate + Water + Nicotinamide adenine dinucleotide phosphate ⇌ 2-Oxoglutarate + proton + Nicotinamide adenine dinucleotide phosphate - reduced + Ammonium  (cytosol)
   Genes: 331111.12.2260_8.peg

10. L-Glutamate:NADP+ oxidoreductase (transaminating), EC 1.4.1.13
   2 L-glutamate + Nicotinamide adenine dinucleotide phosphate ⇌ 2-Oxoglutarate + L-glutamine + proton + Nicotinamide adenine dinucleotide phosphate - reduced  (cytosol)
   Genes: ECE24377A_RS20040 and (ECE24377A_RS16100 or ECE24377A_RS20045)

11. glutamate synthase (NADH2), EC 1.4.1.13
   2-Oxoglutarate + L-glutamine + proton + Nicotinamide adenine dinucleotide - reduced → 2 L-glutamate + Nicotinamide adenine dinucleotide  (cytosol)
   Genes: 331111.12.3954_1.peg or 331111.12.3955_2.peg

12. 1-pyrroline-5-carboxylate dehydrogenase, EC 1.5.1.12
   1-Pyrroline-5-carboxylate + 2 Water + Nicotinamide adenine dinucleotide → L-glutamate + proton + Nicotinamide adenine dinucleotide - reduced  (cytosol)
   Genes: ECE24377A_RS07155

13. 1-pyrroline-5-carboxylate dehydrogenase, EC 1.5.1.12
   L-Glutamate 5-semialdehyde + Water + Nicotinamide adenine dinucleotide → L-glutamate + 2 proton + Nicotinamide adenine dinucleotide - reduced  (cytosol)
   Genes: ECE24377A_RS07155

Subsystem: Glutamate metabolism